AGORA2 Streptococcus agalactiae BSU253: O-glycan degradation
Organism: Streptococcus agalactiae BSU253
4 reactions and 1 gene.

1. GD1b synthase (GD1BS)
   CMP-N-acetyl-beta-neuraminate(2-) + ganglioside GM1 <-> CMP + GD1b + H+  (cytosol)
   Genes: SAG0098_RS116490

2. GD2 synthase (GD2S)
   N-Acetyl-D-galactosaminyl-1,4-beta-N-acetylneuraminyl-2,3-alpha-D- galactosyl-1,4-beta-D-glucosylceramide + CMP-N-acetyl-beta-neuraminate(2-) <-> CMP + GD2 + H+  (cytosol)
   Genes: SAG0098_RS116490

3. GQ1 synthase (GQ1S)
   CMP-N-acetyl-beta-neuraminate(2-) + GT1a <-> CMP + GQ1 + H+  (cytosol)
   Genes: SAG0098_RS116490

4. GT1b synthase (GT1BS)
   CMP-N-acetyl-beta-neuraminate(2-) + N-acetylneuraminosyl-D-galactosyl-N-acetyl-D-galactosaminyl-(N-acetylneuraminosyl)-D-galactosyl-D-glucosylceramide dianion <-> CMP + GT1b + H+  (cytosol)
   Genes: SAG0098_RS116490